# Glycerophospholipid metabolism - Vibrio sp. dhg
KEGG pathway vid00564
Organism: Vibrio sp. dhg (Prokaryotes > Bacteria > other Gammaproteobacteria > Vibrio)
The steps and any description are KEGG's general ones. This genome's genes are matched to them by orthology.
Only part of this genome's gene assignments is listed here.
Class: Metabolism > Lipid metabolism

Phosphatidylethanolamine (PE) biosynthesis, PA => PS => PE (module M00093, complete in this genome)
(1) Phosphatidate => CDP-diacylglycerol. CTP + Phosphatidate <=> Diphosphate + CDP-diacylglycerol (R01799, EC 2.7.7.41). Catalysed by phosphatidate cytidylyltransferase: DBX26_10805.
(2) CDP-diacylglycerol => Phosphatidylserine. CDP-diacylglycerol + L-Serine <=> CMP + Phosphatidylserine (R01800, EC 2.7.8.8). Catalysed by CDP-diacylglycerol---serine O-phosphatidyltransferase: DBX26_14605.
(3) Phosphatidylserine => Phosphatidylethanolamine. Phosphatidylserine <=> Phosphatidylethanolamine + CO2 (R02055, EC 4.1.1.65). Catalysed by phosphatidylserine decarboxylase: psd (DBX26_14105).

Further reactions
* 1,2-Diacyl-sn-glycerol => Phosphatidate. ATP + 1,2-Diacyl-sn-glycerol <=> ADP + Phosphatidate (R02240, EC 2.7.1.107). Catalysed by diacylglycerol kinase (ATP): DBX26_00730, DBX26_19475.
* sn-Glycero-3-phosphocholine => sn-Glycerol 3-phosphate + Choline. sn-Glycero-3-phosphocholine + H2O <=> Choline + sn-Glycerol 3-phosphate (R01030, EC 3.1.4.46). Catalysed by glycerophosphoryl diester phosphodiesterase: DBX26_11140, DBX26_20555.
* sn-Glycerol 3-phosphate <=> Glycerone phosphate. sn-Glycerol 3-phosphate + NAD+ <=> Glycerone phosphate + NADH + H+ (R00842, EC 1.1.1.94). Catalysed by glycerol-3-phosphate dehydrogenase (NAD(P)+): DBX26_14135.
* 1-Acyl-sn-glycerol 3-phosphate => Phosphatidate. Phosphatidate + CoA <=> 1-Acyl-sn-glycerol 3-phosphate + Acyl-CoA (R02241, EC 2.3.1.51). Catalysed by 1-acyl-sn-glycerol-3-phosphate acyltransferase: DBX26_13215.
* sn-Glycerol 3-phosphate <=> Glycerone phosphate. sn-Glycerol 3-phosphate + NADP+ <=> Glycerone phosphate + NADPH + H+ (R00844, EC 1.1.1.94). Catalysed by glycerol-3-phosphate dehydrogenase (NAD(P)+): DBX26_14135.
* sn-Glycerol 3-phosphate <=> Glycerone phosphate. sn-Glycerol 3-phosphate + FAD <=> Glycerone phosphate + FADH2 (R00848, EC 1.1.5.3). Catalysed by glycerol-3-phosphate dehydrogenase: DBX26_11165.
* sn-Glycerol 3-phosphate => 1-Acyl-sn-glycerol 3-phosphate. sn-Glycerol 3-phosphate + Acyl-CoA <=> 1-Acyl-sn-glycerol 3-phosphate + CoA (R00851, EC 2.3.1.15). Catalysed by glycerol-3-phosphate O-acyltransferase: DBX26_14720.
* sn-Glycerol 3-phosphate => 1-Acyl-sn-glycerol 3-phosphate. Acyl phosphate + sn-Glycerol 3-phosphate <=> 1-Acyl-sn-glycerol 3-phosphate + Orthophosphate (R12241, EC 2.3.1.275). Catalysed by acyl phosphate:glycerol-3-phosphate acyltransferase: DBX26_01895.
* Ethanolamine <=> Acetaldehyde. Ethanolamine <=> Acetaldehyde + Ammonia (R00749, EC 4.3.1.7). Catalysed by ethanolamine ammonia-lyase large subunit: DBX26_20100; ethanolamine ammonia-lyase small subunit: DBX26_20095.
* sn-Glycero-3-phosphoethanolamine => Ethanolamine + sn-Glycerol 3-phosphate. sn-Glycero-3-phosphoethanolamine + H2O <=> Ethanolamine + sn-Glycerol 3-phosphate (R01470, EC 3.1.4.46). Catalysed by glycerophosphoryl diester phosphodiesterase: DBX26_11140, DBX26_20555.
* CDP-diacylglycerol => Phosphatidylglycerophosphate. CDP-diacylglycerol + sn-Glycerol 3-phosphate <=> CMP + Phosphatidylglycerophosphate (R01801, EC 2.7.8.5). Catalysed by CDP-diacylglycerol---glycerol-3-phosphate 3-phosphatidyltransferase: pgsA (DBX26_09080).
* Phosphatidylglycerophosphate => Phosphatidylglycerol. Phosphatidylglycerophosphate + H2O <=> Phosphatidylglycerol + Orthophosphate (R02029, EC 3.1.3.27). Catalysed by phosphatidylglycerophosphatase A: DBX26_03275; phosphatidylglycerophosphatase B: DBX26_20685.
* Phosphatidylglycerol => Cardiolipin. 2 Phosphatidylglycerol <=> Cardiolipin + Glycerol (R07390, EC 2.7.8.-). Catalysed by cardiolipin synthase A/B: cls (DBX26_05740).

Other genes on the map
* DBX26_14845: lysophospholipase [K01048; EC 3.1.1.5]

Modules complete in this genome
* Phosphatidylethanolamine (PE) biosynthesis, PA => PS => PE (M00093)
